Proline, 4-hydroxyproline uptake and utilization in Leifsonia xyli subsp. xyli str. CTCB07
Subsystem of Leifsonia_xyli_subsp._xyli_str._CTCB07_SEED_model (yw595/SEED), a genome-scale metabolic model of Leifsonia xyli subsp. xyli str. CTCB07. It holds 3 reactions and 1 gene.

1. L-Glutamate 5-semialdehyde:NAD+ oxidoreductase (rxn00183), EC 1.5.1.12
   H2O + NAD + L-Glutamate5-semialdehyde <-> NADH + L-Glutamate + 2 H+  (cytosol)
   Genes: peg.1323

2. trans-4-Hydroxy-L-proline:NAD+ oxidoreductase (rxn02359), EC 1.5.1.12
   FAD + trans-4-Hydroxy-L-proline <-> FADH2 + 3-Hydroxy-L-1-pyrroline-5-carboxylate  (cytosol)
   Genes: peg.1323

3. Proline dehydrogenase (rxn09188), EC 1.5.99.8
   FAD + L-Proline <-> FADH2 + 1-Pyrroline-5-carboxylate  (cytosol)
   Genes: peg.1323